Cyanoamino acid metabolism - Campylobacter lari RM16701
KEGG pathway clr00460
Organism: Campylobacter lari RM16701 (Prokaryotes > Bacteria > Campylobacterota > Campylobacter)
The steps and any description are KEGG's general ones. This genome's genes are matched to them by orthology.
Class: Metabolism > Metabolism of other amino acids

[Reactions]
- alpha-Aminopropiononitrile => Alanine. alpha-Aminopropiononitrile + 2 H2O <=> Alanine + Ammonia (R03542, EC 3.5.5.1). Catalysed by nitrilase: UPTC16701_1132.
- gamma-Amino-gamma-cyanobutanoate => Glutamate. gamma-Amino-gamma-cyanobutanoate + 2 H2O <=> Glutamate + Ammonia (R01887, EC 3.5.5.1). Catalysed by nitrilase: UPTC16701_1132.
- L-Asparagine => L-Aspartate. L-Asparagine + H2O <=> L-Aspartate + Ammonia (R00485, EC 3.5.1.1). Catalysed by L-asparaginase: ansB (UPTC16701_0089); L-asparaginase / beta-aspartyl-peptidase: UPTC16701_1362.
- Glycine <=> L-Serine. 5,10-Methylenetetrahydrofolate + Glycine + H2O <=> Tetrahydrofolate + L-Serine (R00945, EC 2.1.2.1). Catalysed by glycine hydroxymethyltransferase: glyA (UPTC16701_0487).
